# Alanine, aspartate and glutamate metabolism - Azotobacter vinelandii CA
KEGG pathway avl00250
Organism: Azotobacter vinelandii CA (Prokaryotes > Bacteria > other Gammaproteobacteria > Azotobacter)
Projected from a reference pathway through KEGG orthologs, so not all of it need apply to this organism.
Class: Metabolism > Amino acid metabolism

[Reactions]
4-Aminobutanoate <=> Succinate semialdehyde. 4-Aminobutanoate + 2-Oxoglutarate <=> Succinate semialdehyde + L-Glutamate (R01648, EC 2.6.1.19). Catalysed by 5-aminovalerate/4-aminobutyrate aminotransferase: gabT (AvCA_46670).
Succinate semialdehyde => Succinate. Succinate semialdehyde + NAD+ + H2O <=> Succinate + NADH + H+ (R00713, EC 1.2.1.16). Catalysed by succinate-semialdehyde dehydrogenase / glutarate-semialdehyde dehydrogenase: AvCA_32220, gabD (AvCA_49080).
Succinate semialdehyde => Succinate. Succinate semialdehyde + NADP+ + H2O <=> Succinate + NADPH + H+ (R00714, EC 1.2.1.16, 1.2.1.79). Catalysed by succinate-semialdehyde dehydrogenase / glutarate-semialdehyde dehydrogenase: AvCA_32220, gabD.
L-Glutamate <=> Ammonia + 2-Oxoglutarate. L-Glutamate + NAD+ + H2O <=> 2-Oxoglutarate + Ammonia + NADH + H+ (R00243, EC 1.4.1.2). Catalysed by glutamate dehydrogenase: AvCA_18860.
L-Glutamate <=> Ammonia + 2-Oxoglutarate. L-Glutamate + NADP+ + H2O <=> 2-Oxoglutarate + Ammonia + NADPH + H+ (R00248, EC 1.4.1.13). Catalysed by glutamate synthase (NADPH) large chain: gltB (AvCA_45210); glutamate synthase (NADPH) small chain: gltD (AvCA_45200).
L-Glutamine + 2-Oxoglutarate => L-Glutamate. 2 L-Glutamate + NADP+ <=> L-Glutamine + 2-Oxoglutarate + NADPH + H+ (R00114, EC 1.4.1.13). Catalysed by glutamate synthase (NADPH) large chain: gltB; glutamate synthase (NADPH) small chain: gltD.
L-Glutamate => L-Glutamine. ATP + L-Glutamate + Ammonia <=> ADP + Orthophosphate + L-Glutamine (R00253, EC 6.3.1.2). Catalysed by glutamine synthetase: AvCA_34400, glnA (AvCA_45850), spuB (AvCA_48860), AvCA_48880.
L-Glutamine => Ammonia + L-Glutamate. L-Glutamine + H2O <=> L-Glutamate + Ammonia (R00256, EC 3.5.1.38, 6.3.5.5). Catalysed by carbamoyl-phosphate synthase large subunit: carB (AvCA_42930); carbamoyl-phosphate synthase small subunit: carA (AvCA_42940); glutamin-(asparagin-)ase: AvCA_07280.
L-Glutamine => Carbamoyl phosphate. 2 ATP + L-Glutamine + HCO3- + H2O <=> 2 ADP + Orthophosphate + L-Glutamate + Carbamoyl phosphate (R00575, EC 6.3.5.5). Catalysed by carbamoyl-phosphate synthase large subunit: carB; carbamoyl-phosphate synthase small subunit: carA.
2-Oxoglutaramate => 2-Oxoglutarate. 2-Oxoglutaramate + H2O <=> 2-Oxoglutarate + Ammonia (R00269, EC 3.5.1.3). Catalysed by omega-amidase: AvCA_40170.
L-Glutamine => D-Glucosamine 6-phosphate. L-Glutamine + D-Fructose 6-phosphate <=> L-Glutamate + D-Glucosamine 6-phosphate (R00768, EC 2.6.1.16). Catalysed by glutamine---fructose-6-phosphate transaminase (isomerizing): glmS (AvCA_51890).
L-Glutamine => 5-Phosphoribosylamine. 5-Phosphoribosylamine + Diphosphate + L-Glutamate <=> L-Glutamine + 5-Phospho-alpha-D-ribose 1-diphosphate + H2O (R01072, EC 2.4.2.14). Catalysed by amidophosphoribosyltransferase: purF (AvCA_34150).
(S)-1-Pyrroline-5-carboxylate <=> L-Glutamate. (S)-1-Pyrroline-5-carboxylate + NAD+ + 2 H2O <=> L-Glutamate + NADH + H+ (R00707, EC 1.2.1.88). Catalysed by RHH-type transcriptional regulator, proline utilization regulon repressor / proline dehydrogenase / delta 1-pyrroline-5-carboxylate dehydrogenase: putA (AvCA_13950).
(S)-1-Pyrroline-5-carboxylate <=> L-Glutamate. (S)-1-Pyrroline-5-carboxylate + NADP+ + 2 H2O <=> L-Glutamate + NADPH + H+ (R00708, EC 1.2.1.88). Catalysed by RHH-type transcriptional regulator, proline utilization regulon repressor / proline dehydrogenase / delta 1-pyrroline-5-carboxylate dehydrogenase: putA.
L-Alanine <=> Pyruvate. L-Alanine + 2-Oxoglutarate <=> Pyruvate + L-Glutamate (R00258, EC 2.6.1.2). Catalysed by alanine-synthesizing transaminase: AvCA_15420.
Pyruvate => L-Alanine. L-Alanine + NAD+ + H2O <=> Pyruvate + Ammonia + NADH + H+ (R00396, EC 1.4.1.1). Catalysed by alanine dehydrogenase: AvCA_05750.
2-Oxosuccinamate => Oxaloacetate. 2-Oxosuccinamate + H2O <=> Oxaloacetate + Ammonia (R00348, EC 3.5.1.3). Catalysed by omega-amidase: AvCA_40170.
L-Aspartate <=> Oxaloacetate. L-Aspartate + 2-Oxoglutarate <=> Oxaloacetate + L-Glutamate (R00355, EC 2.6.1.1). Catalysed by aspartate aminotransferase: AvCA_21440.
L-Aspartate => Oxaloacetate. L-Aspartate + H2O + Oxygen <=> Oxaloacetate + Ammonia + Hydrogen peroxide (R00357, EC 1.4.3.16). Catalysed by L-aspartate oxidase: nadB (AvCA_13650).
L-Asparagine => L-Aspartate. L-Asparagine + H2O <=> L-Aspartate + Ammonia (R00485, EC 3.5.1.1, 3.5.1.38). Catalysed by L-asparaginase: AvCA_01180; glutamin-(asparagin-)ase: AvCA_07280.
L-Aspartate <=> L-Asparagine. ATP + L-Aspartate + L-Glutamine + H2O <=> AMP + Diphosphate + L-Asparagine + L-Glutamate (R00578, EC 6.3.5.4). Catalysed by asparagine synthase (glutamine-hydrolysing): asnB (AvCA_34960).
L-Aspartate => N6-(1,2-Dicarboxyethyl)-AMP. GTP + IMP + L-Aspartate <=> GDP + Orthophosphate + N6-(1,2-Dicarboxyethyl)-AMP (R01135, EC 6.3.4.4). Catalysed by adenylosuccinate synthase: purA (AvCA_07600).
N6-(1,2-Dicarboxyethyl)-AMP => Fumarate. N6-(1,2-Dicarboxyethyl)-AMP <=> Fumarate + AMP (R01083, EC 4.3.2.2). Catalysed by adenylosuccinate lyase: purB (AvCA_28380).
L-Aspartate => N-Carbamoyl-L-aspartate. Carbamoyl phosphate + L-Aspartate <=> Orthophosphate + N-Carbamoyl-L-aspartate (R01397, EC 2.1.3.2). Catalysed by aspartate carbamoyltransferase catalytic subunit: pyrB (AvCA_03120).
L-Aspartate => N-(L-Arginino)succinate. ATP + L-Citrulline + L-Aspartate <=> AMP + Diphosphate + N-(L-Arginino)succinate (R01954, EC 6.3.4.5). Catalysed by argininosuccinate synthase: argG (AvCA_14080).
N-(L-Arginino)succinate => Fumarate. N-(L-Arginino)succinate <=> Fumarate + L-Arginine (R01086, EC 4.3.2.1). Catalysed by argininosuccinate lyase: argH (AvCA_47620), AvCA_49320.
